A KEGG organism pathway
Organism: Xylella fastidiosa Hib4 (Prokaryotes > Bacteria > other Gammaproteobacteria > Xylella)
The steps and any description are KEGG's general ones. This genome's genes are matched to them by orthology.

## Reaction sequence 1 (genes listed for only part of it)
Step 1: D-Erythrose 4-phosphate <=> 4-Phospho-D-erythronate. Reaction R01825. No gene is listed for this step.
Step 2: 4-Phospho-D-erythronate <=> 2-Oxo-3-hydroxy-4-phosphobutanoate. Reaction R04210. No gene is listed for this step.
Step 3: 2-Oxo-3-hydroxy-4-phosphobutanoate <=> O-Phospho-4-hydroxy-L-threonine. O-Phospho-4-hydroxy-L-threonine + 2-Oxoglutarate <=> 2-Oxo-3-hydroxy-4-phosphobutanoate + L-Glutamate (R05085, EC 2.6.1.52). Catalysed by phosphoserine aminotransferase: serC (XFHB_03445).
Step 4: O-Phospho-4-hydroxy-L-threonine => 2-Amino-3-oxo-4-phosphonooxybutyrate. O-Phospho-4-hydroxy-L-threonine + NAD+ <=> 2-Amino-3-oxo-4-phosphonooxybutyrate + NADH + H+ (R05681, EC 1.1.1.262). Catalysed by 4-hydroxythreonine-4-phosphate dehydrogenase: pdxA (XFHB_11130).
Step 5: 2-Amino-3-oxo-4-phosphonooxybutyrate => 3-Amino-2-oxopropyl phosphate. 2-Amino-3-oxo-4-phosphonooxybutyrate <=> 3-Amino-2-oxopropyl phosphate + CO2 (R07406, EC 1.1.1.262). Catalysed by 4-hydroxythreonine-4-phosphate dehydrogenase: pdxA.
Step 6: 3-Amino-2-oxopropyl phosphate => Pyridoxine phosphate. 3-Amino-2-oxopropyl phosphate + 1-Deoxy-D-xylulose 5-phosphate <=> Pyridoxine phosphate + Orthophosphate + 2 H2O (R05838, EC 2.6.99.2). Catalysed by pyridoxine 5-phosphate synthase: XFHB_00230.
Step 7: Pyridoxine phosphate => Pyridoxal phosphate. Pyridoxine phosphate + Oxygen <=> Hydrogen peroxide + Pyridoxal phosphate (R00278, EC 1.4.3.5). Catalysed by pyridoxamine 5'-phosphate oxidase: pdxH (XFHB_09055).

## Further reactions
* O-Phospho-4-hydroxy-L-threonine => 4-Hydroxy-L-threonine. O-Phospho-4-hydroxy-L-threonine + H2O <=> 4-Hydroxy-L-threonine + Orthophosphate (R05086, EC 4.2.3.1). Catalysed by threonine synthase: thrC (XFHB_08570).
* Pyridoxine <=> Pyridoxal. Pyridoxine + NADP+ <=> Pyridoxal + NADPH + H+ (R01708, EC 1.1.1.65). Catalysed by pyridoxine 4-dehydrogenase: XFHB_06525.
* Pyridoxine <=> Pyridoxal. Pyridoxine + Oxygen <=> Pyridoxal + Hydrogen peroxide (R01711, EC 1.4.3.5). Catalysed by pyridoxamine 5'-phosphate oxidase: pdxH.
* Pyridoxamine phosphate => Pyridoxal phosphate. Pyridoxamine phosphate + H2O + Oxygen <=> Pyridoxal phosphate + Ammonia + Hydrogen peroxide (R00277, EC 1.4.3.5). Catalysed by pyridoxamine 5'-phosphate oxidase: pdxH.
* Pyridoxamine <=> Pyridoxal. Pyridoxamine + H2O + Oxygen <=> Pyridoxal + Ammonia + Hydrogen peroxide (R01710, EC 1.4.3.5). Catalysed by pyridoxamine 5'-phosphate oxidase: pdxH.

This pathway is Vitamin B6 metabolism - Xylella fastidiosa Hib4.
KEGG pathway xfh00750
Class: Metabolism > Metabolism of cofactors and vitamins
